KBase model GCF_000091305.1: Transport
Organism: Streptomyces scabiei 87.22
67 reactions and 89 genes.
The model file names no subsystems; reactions are grouped by the subsystem or pathway that their identifiers have in BiGG, VMH, KEGG or MetaCyc, so a group may be only a fragment of its pathway.

1. L-methionine R-oxide transport via ABC system (rxn05614_c0)
   H2O [cytosol] + ATP [cytosol] + L-methionine R-oxide [extracellular space] => ADP [cytosol] + Phosphate [cytosol] + H+ [cytosol] + L-methionine R-oxide [cytosol]
   Genes: SCAB_RS35620 and SCAB_RS35625

2. Lead (Pb+2) ABC transporter (rxn10344_c0)
   H2O [cytosol] + ATP [cytosol] + Pb [cytosol] => ADP [cytosol] + Phosphate [cytosol] + H+ [cytosol] + Pb [extracellular space]
   Genes: SCAB_RS28060 and SCAB_RS08415 and SCAB_RS04960

3. glycine transport in/out via proton symport (rxn05582_c0), EC 2.A.3.1.-
   Glycine [extracellular space] + H+ [extracellular space] <=> Glycine [cytosol] + H+ [cytosol]
   Genes: SCAB_RS07190

4. oligopeptide-transporting ATPase (rxn05542_c0), EC 3.6.3.23, 3.A.1.5.-
   H2O [cytosol] + ATP [cytosol] + L-alanylglycine [extracellular space] => ADP [cytosol] + Phosphate [cytosol] + H+ [cytosol] + L-alanylglycine [cytosol]
   Genes: (SCAB_RS14955 and SCAB_RS12985 and SCAB_RS41370 and SCAB_RS14910) or (SCAB_RS14935 and SCAB_RS14975 and SCAB_RS14920) or (SCAB_RS06730 and SCAB_RS41375 and SCAB_RS14915) or (SCAB_RS14930 and SCAB_RS35100 and SCAB_RS05775 and SCAB_RS14940 and SCAB_RS03175 and SCAB_RS04115 and SCAB_RS13000 and SCAB_RS01750 and SCAB_RS41385)

5. Dipeptide transport via ABC system (ala-thr) (rxn05545_c0), EC 3.A.1.5.-
   H2O [cytosol] + ATP [cytosol] + ala-L-Thr-L [extracellular space] => ADP [cytosol] + Phosphate [cytosol] + H+ [cytosol] + ala-L-Thr-L [cytosol]
   Genes: (SCAB_RS14955 and SCAB_RS12985 and SCAB_RS41370 and SCAB_RS14910) or (SCAB_RS14935 and SCAB_RS14975 and SCAB_RS14920) or (SCAB_RS41375 and SCAB_RS14915 and SCAB_RS06730) or (SCAB_RS14930 and SCAB_RS35100 and SCAB_RS05775 and SCAB_RS14940 and SCAB_RS03175 and SCAB_RS04115 and SCAB_RS13000 and SCAB_RS01750 and SCAB_RS41385)

6. phosphate ABC transporter permease protein (rxn11268_c0)
   PPi [cytosol] + H+ [cytosol] => PPi [extracellular space] + H+ [extracellular space]
   Genes: SCAB_RS23550 and SCAB_RS33930

7. Dipeptide transport via ABC system (ala-glu) (rxn05541_c0), EC 3.A.1.5.-
   H2O [cytosol] + ATP [cytosol] + ala-L-glu-L [extracellular space] => ADP [cytosol] + Phosphate [cytosol] + H+ [cytosol] + ala-L-glu-L [cytosol]
   Genes: (SCAB_RS14955 and SCAB_RS12985 and SCAB_RS41370 and SCAB_RS14910) or (SCAB_RS14935 and SCAB_RS14975 and SCAB_RS14920) or (SCAB_RS06730 and SCAB_RS41375 and SCAB_RS14915) or (SCAB_RS14930 and SCAB_RS35100 and SCAB_RS05775 and SCAB_RS14940 and SCAB_RS03175 and SCAB_RS04115 and SCAB_RS13000 and SCAB_RS01750 and SCAB_RS41385)

8. salicin transport via PEP:Pyr PTS (rxn05647_c0)
   Phosphoenolpyruvate [cytosol] + Salicin [extracellular space] <=> Pyruvate [cytosol] + Salicin-6P [cytosol]
   Genes: SCAB_RS36485

9. ATP phosphohydrolase (disaccharide-importing) (rxn05598_c0), EC 3.6.3.18
   H2O [cytosol] + ATP [cytosol] + LACT [extracellular space] => ADP [cytosol] + Phosphate [cytosol] + H+ [cytosol] + LACT [cytosol]
   Genes: SCAB_RS35760 and SCAB_RS09055 and SCAB_RS35755 and SCAB_RS35750 and SCAB_RS09050

10. oligopeptide-transporting ATPase (rxn05539_c0), EC 3.6.3.23, 3.A.1.5.-
   H2O [cytosol] + ATP [cytosol] + Cys-Gly [extracellular space] => ADP [cytosol] + Phosphate [cytosol] + H+ [cytosol] + Cys-Gly [cytosol]
   Genes: (SCAB_RS14955 and SCAB_RS12985 and SCAB_RS41370 and SCAB_RS14910) or (SCAB_RS14935 and SCAB_RS14975 and SCAB_RS14920) or (SCAB_RS06730 and SCAB_RS41375 and SCAB_RS14915) or (SCAB_RS14930 and SCAB_RS35100 and SCAB_RS05775 and SCAB_RS14940 and SCAB_RS03175 and SCAB_RS04115 and SCAB_RS13000 and SCAB_RS01750 and SCAB_RS41385)

11. Ammonia transport via diffusion (rxn05466_c0)
   NH3 [extracellular space] <=> NH3 [cytosol]
   Genes: SCAB_RS29520 and SCAB_RS12420

12. nickel transport via ABC system (rxn05174_c0), EC 3.6.3.24, 7.2.2.i
   H2O [cytosol] + ATP [cytosol] + Ni2+ [extracellular space] => ADP [cytosol] + Phosphate [cytosol] + H+ [cytosol] + Ni2+ [cytosol]
   Genes: SCAB_RS40365

13. hexanesulfonate transport via ABC system (rxn05585_c0)
   H2O [cytosol] + ATP [cytosol] + hexanesulfonate [extracellular space] => ADP [cytosol] + Phosphate [cytosol] + H+ [cytosol] + hexanesulfonate [cytosol]
   Genes: SCAB_RS28525

14. oligopeptide-transporting ATPase (rxn05535_c0), EC 3.6.3.23, 3.A.1.5.-
   H2O [cytosol] + ATP [cytosol] + Gly-Met [extracellular space] => ADP [cytosol] + Phosphate [cytosol] + H+ [cytosol] + Gly-Met [cytosol]
   Genes: (SCAB_RS14955 and SCAB_RS12985 and SCAB_RS41370 and SCAB_RS14910) or (SCAB_RS14935 and SCAB_RS14975 and SCAB_RS14920) or (SCAB_RS06730 and SCAB_RS41375 and SCAB_RS14915) or (SCAB_RS14930 and SCAB_RS35100 and SCAB_RS05775 and SCAB_RS14940 and SCAB_RS03175 and SCAB_RS04115 and SCAB_RS13000 and SCAB_RS01750 and SCAB_RS41385)

15. Proline-specific permease (rxn05564_c0)
   H+ [extracellular space] + GABA [extracellular space] <=> H+ [cytosol] + GABA [cytosol]
   Genes: SCAB_RS28560 and SCAB_RS30005

16. cytochrome oxidase bo3 (ubiquinol-8: 2.5 protons) (rxn10113_c0)
   0.5 O2 [cytosol] + 2.5 H+ [cytosol] + Ubiquinol-8 [cytosol] => H2O [cytosol] + 2.5 H+ [extracellular space] + Ubiquinone-8 [cytosol]
   Genes: (SCAB_RS22040 and SCAB_RS22045) or (SCAB_RS05450 and SCAB_RS16715) or (SCAB_RS32180 and SCAB_RS32175) or (SCAB_RS40245 and SCAB_RS22050 and SCAB_RS27805)

17. oligopeptide-transporting ATPase (rxn05533_c0), EC 3.6.3.23, 3.A.1.5.-
   H2O [cytosol] + ATP [cytosol] + ala-L-asp-L [extracellular space] => ADP [cytosol] + Phosphate [cytosol] + H+ [cytosol] + ala-L-asp-L [cytosol]
   Genes: (SCAB_RS14955 and SCAB_RS12985 and SCAB_RS41370 and SCAB_RS14910) or (SCAB_RS14935 and SCAB_RS14975 and SCAB_RS14920) or (SCAB_RS06730 and SCAB_RS41375 and SCAB_RS14915) or (SCAB_RS14930 and SCAB_RS35100 and SCAB_RS05775 and SCAB_RS14940 and SCAB_RS03175 and SCAB_RS04115 and SCAB_RS13000 and SCAB_RS01750 and SCAB_RS41385)

18. Gly-Phe ABC transporters (rxn12850_c0), EC 3.A.1.5.-
   H2O [cytosol] + ATP [cytosol] + Gly-Phe [extracellular space] => ADP [cytosol] + Phosphate [cytosol] + H+ [cytosol] + Gly-Phe [cytosol]
   Genes: (SCAB_RS14955 and SCAB_RS12985 and SCAB_RS41370 and SCAB_RS14910) or (SCAB_RS14935 and SCAB_RS14975 and SCAB_RS14920) or (SCAB_RS06730 and SCAB_RS41375 and SCAB_RS14915) or (SCAB_RS14930 and SCAB_RS35100 and SCAB_RS05775 and SCAB_RS14940 and SCAB_RS03175 and SCAB_RS04115 and SCAB_RS13000 and SCAB_RS01750 and SCAB_RS41385)

19. D-serine transport via proton symport (rxn05649_c0), EC 2.A.3.1.-
   H+ [extracellular space] + D-Serine [extracellular space] <=> H+ [cytosol] + D-Serine [cytosol]
   Genes: SCAB_RS07190

20. SERt2 (rxn05307_c0), EC 2.A.42.-.-
   L-Serine [extracellular space] + H+ [extracellular space] <=> L-Serine [cytosol] + H+ [cytosol]
   Genes: SCAB_RS07190

21. ferrichrome transport via ABC system (rxn05188_c0)
   H2O [cytosol] + ATP [cytosol] + Ferrichrome [extracellular space] => ADP [cytosol] + Phosphate [cytosol] + H+ [cytosol] + Ferrichrome [cytosol]
   Genes: SCAB_RS38585

22. Butyro-betaine ABC transport (rxn05193_c0)
   H2O [cytosol] + ATP [cytosol] + Butyro-betaine [extracellular space] => ADP [cytosol] + Phosphate [cytosol] + H+ [cytosol] + Butyro-betaine [cytosol]
   Genes: SCAB_RS03260

23. Gly-Cys ABC transporters (rxn12848_c0), EC 3.A.1.5.-
   H2O [cytosol] + ATP [cytosol] + Gly-Cys [extracellular space] => ADP [cytosol] + Phosphate [cytosol] + H+ [cytosol] + Gly-Cys [cytosol]
   Genes: (SCAB_RS14955 and SCAB_RS12985 and SCAB_RS41370 and SCAB_RS14910) or (SCAB_RS14935 and SCAB_RS14975 and SCAB_RS14920) or (SCAB_RS41375 and SCAB_RS14915 and SCAB_RS06730) or (SCAB_RS14930 and SCAB_RS35100 and SCAB_RS05775 and SCAB_RS14940 and SCAB_RS03175 and SCAB_RS04115 and SCAB_RS13000 and SCAB_RS01750 and SCAB_RS41385)

24. oligopeptide-transporting ATPase (rxn05547_c0), EC 3.6.3.23, 3.A.1.5.-
   H2O [cytosol] + ATP [cytosol] + Gly-Gln [extracellular space] => ADP [cytosol] + Phosphate [cytosol] + H+ [cytosol] + Gly-Gln [cytosol]
   Genes: (SCAB_RS14955 and SCAB_RS12985 and SCAB_RS41370 and SCAB_RS14910) or (SCAB_RS14935 and SCAB_RS14975 and SCAB_RS14920) or (SCAB_RS41375 and SCAB_RS14915 and SCAB_RS06730) or (SCAB_RS14930 and SCAB_RS35100 and SCAB_RS05775 and SCAB_RS14940 and SCAB_RS03175 and SCAB_RS04115 and SCAB_RS13000 and SCAB_RS01750 and SCAB_RS41385)

25. allantoin transport in via proton symport (rxn05682_c0)
   H+ [extracellular space] + Allantoin [extracellular space] <=> H+ [cytosol] + Allantoin [cytosol]
   Genes: SCAB_RS01215 and SCAB_RS08500 and SCAB_RS33060

26. D-alanine transport via proton symport (rxn05494_c0), EC 2.A.3.1.-
   H+ [extracellular space] + D-Alanine [extracellular space] <=> H+ [cytosol] + D-Alanine [cytosol]
   Genes: SCAB_RS07190 or SCAB_RS07190

27. cytosine transport in via proton symport (rxn05527_c0)
   H+ [extracellular space] + Cytosine [extracellular space] <=> H+ [cytosol] + Cytosine [cytosol]
   Genes: SCAB_RS01215 and SCAB_RS08500 and SCAB_RS33060

28. Thiamine transporter (rxn09657_c0)
   H+ [extracellular space] + Thiamin [extracellular space] <=> H+ [cytosol] + Thiamin [cytosol]
   Genes: SCAB_RS01215 and SCAB_RS08500 and SCAB_RS33060

29. monosaccharide-transporting ATPase (rxn05549_c0), EC 3.6.3.17
   H2O [cytosol] + ATP [cytosol] + Thyminose [extracellular space] => ADP [cytosol] + Phosphate [cytosol] + H+ [cytosol] + Thyminose [cytosol]
   Genes: SCAB_RS07915 and SCAB_RS03015 and SCAB_RS35055 and SCAB_RS40300 and SCAB_RS04235 and SCAB_RS30530 and SCAB_RS35050 and SCAB_RS28010 and SCAB_RS38030 and SCAB_RS06295 and SCAB_RS38025 and SCAB_RS37870 and SCAB_RS38020

30. Arsenate transporter (rxn05506_c0)
   Arsenate [cytosol] => Arsenate [extracellular space]
   Genes: SCAB_RS04185

31. Inorganic phosphate transporter (rxn05312_c0), EC 2.A.20.-.-
   Phosphate [cytosol] + H+ [cytosol] => Phosphate [extracellular space] + H+ [extracellular space]
   Genes: SCAB_RS23550 and SCAB_RS33930

32. ZN2t4 (rxn05315_c0)
   Zn2+ [cytosol] + H+ [extracellular space] + K+ [extracellular space] <=> Zn2+ [extracellular space] + H+ [cytosol] + K+ [cytosol]
   Genes: SCAB_RS06225

33. Gly-Try ABC transporters (rxn12851_c0), EC 3.A.1.5.-
   H2O [cytosol] + ATP [cytosol] + Gly-Tyr [extracellular space] => ADP [cytosol] + Phosphate [cytosol] + H+ [cytosol] + Gly-Tyr [cytosol]
   Genes: (SCAB_RS14955 and SCAB_RS12985 and SCAB_RS41370 and SCAB_RS14910) or (SCAB_RS14935 and SCAB_RS14975 and SCAB_RS14920) or (SCAB_RS41375 and SCAB_RS14915 and SCAB_RS06730) or (SCAB_RS14930 and SCAB_RS35100 and SCAB_RS05775 and SCAB_RS14940 and SCAB_RS03175 and SCAB_RS04115 and SCAB_RS13000 and SCAB_RS01750 and SCAB_RS41385)

34. Proton sodium antiport (rxn05209_c0)
   H+ [cytosol] + Na+ [extracellular space] <=> H+ [extracellular space] + Na+ [cytosol]
   Genes: SCAB_RS19610 or (SCAB_RS32555 and SCAB_RS14275) or (SCAB_RS32555 and SCAB_RS14275)

35. cobalt transport in/out via permease (no H+) (rxn10474_c0)
   Co2+ [cytosol] <=> Co2+ [extracellular space]
   Genes: SCAB_RS34985 and SCAB_RS33150 and SCAB_RS08835

36. arsenobetaine transport in via ABC system (rxn05504_c0)
   H2O [cytosol] + ATP [cytosol] + ARSENOBETAINE [extracellular space] => ADP [cytosol] + Phosphate [cytosol] + H+ [cytosol] + ARSENOBETAINE [cytosol]
   Genes: SCAB_RS03260

37. L-methionine S-oxide transport via ABC system (rxn05613_c0)
   H2O [cytosol] + ATP [cytosol] + L-Methionine S-oxide [extracellular space] => ADP [cytosol] + Phosphate [cytosol] + H+ [cytosol] + L-Methionine S-oxide [cytosol]
   Genes: SCAB_RS35620 and SCAB_RS35625

38. oligopeptide-transporting ATPase (rxn05544_c0), EC 3.6.3.23, 3.A.1.5.-
   H2O [cytosol] + ATP [cytosol] + Ala-Leu [extracellular space] => ADP [cytosol] + Phosphate [cytosol] + H+ [cytosol] + Ala-Leu [cytosol]
   Genes: (SCAB_RS14955 and SCAB_RS12985 and SCAB_RS41370 and SCAB_RS14910) or (SCAB_RS14935 and SCAB_RS14975 and SCAB_RS14920) or (SCAB_RS41375 and SCAB_RS14915 and SCAB_RS06730) or (SCAB_RS14930 and SCAB_RS35100 and SCAB_RS05775 and SCAB_RS14940 and SCAB_RS03175 and SCAB_RS04115 and SCAB_RS13000 and SCAB_RS01750 and SCAB_RS41385)

39. cadminum transport out via antiport (rxn05517_c0)
   H+ [extracellular space] + K+ [extracellular space] + Cd2+ [cytosol] <=> H+ [cytosol] + K+ [cytosol] + Cd2+ [extracellular space]
   Genes: SCAB_RS06225

40. cysteate transport via ABC system (rxn05599_c0)
   H2O [cytosol] + ATP [cytosol] + L-Cysteate [extracellular space] => ADP [cytosol] + Phosphate [cytosol] + H+ [cytosol] + L-Cysteate [cytosol]
   Genes: SCAB_RS28525

41. oligopeptide-transporting ATPase (rxn05537_c0), EC 3.6.3.23
   H2O [cytosol] + ATP [cytosol] + gly-asp-L [extracellular space] => ADP [cytosol] + Phosphate [cytosol] + H+ [cytosol] + gly-asp-L [cytosol]
   Genes: (SCAB_RS14955 and SCAB_RS12985 and SCAB_RS41370 and SCAB_RS14910) or (SCAB_RS14935 and SCAB_RS14975 and SCAB_RS14920) or (SCAB_RS41375 and SCAB_RS14915 and SCAB_RS06730) or (SCAB_RS14930 and SCAB_RS35100 and SCAB_RS05775 and SCAB_RS14940 and SCAB_RS03175 and SCAB_RS04115 and SCAB_RS13000 and SCAB_RS01750 and SCAB_RS41385)

42. nitrate transport in via proton symport (rxn05627_c0)
   H+ [extracellular space] + Nitrate [extracellular space] <=> H+ [cytosol] + Nitrate [cytosol]
   Genes: SCAB_RS05085 and SCAB_RS00905 and SCAB_RS26650

43. MOPS transport via ABC system (rxn05620_c0)
   H2O [cytosol] + ATP [cytosol] + MOPS [extracellular space] => ADP [cytosol] + Phosphate [cytosol] + H+ [cytosol] + MOPS [cytosol]
   Genes: SCAB_RS28525

44. Hypoxanthine ion-coupled transport (rxn05201_c0)
   H+ [extracellular space] + HYXN [extracellular space] <=> H+ [cytosol] + HYXN [cytosol]
   Genes: SCAB_RS09090 and SCAB_RS24325

45. Dipeptide transport via ABC system (gly-pro-L) (rxn05538_c0), EC 3.A.1.5.-
   H2O [cytosol] + ATP [cytosol] + gly-pro-L [extracellular space] => ADP [cytosol] + Phosphate [cytosol] + H+ [cytosol] + gly-pro-L [cytosol]
   Genes: (SCAB_RS14955 and SCAB_RS12985 and SCAB_RS41370 and SCAB_RS14910) or (SCAB_RS14935 and SCAB_RS14975 and SCAB_RS14920) or (SCAB_RS41375 and SCAB_RS14915 and SCAB_RS06730) or (SCAB_RS14930 and SCAB_RS35100 and SCAB_RS05775 and SCAB_RS14940 and SCAB_RS03175 and SCAB_RS04115 and SCAB_RS13000 and SCAB_RS01750 and SCAB_RS41385)

46. sulfate transport in via proton symport (rxn05651_c0), EC 2.A.53.-.-
   Sulfate [extracellular space] + H+ [extracellular space] <=> Sulfate [cytosol] + H+ [cytosol]
   Genes: SCAB_RS01965 and SCAB_RS05215

47. cytochrome-c oxidase (H+/e- = 2) (rxn10043_c0), EC 1.9.3.1
   0.5 O2 [cytosol] + 6 H+ [cytosol] + 2 Cytochrome c2+ [cytosol] <=> H2O [cytosol] + 4 H+ [extracellular space] + 2 Cytochrome c3+ [cytosol]
   Genes: SCAB_RS34505 and SCAB_RS32145 and SCAB_RS32140 and SCAB_RS32165

48. D-ribose transport out via ABC system (rxn05644_c0), EC 3.A.1.2.-
   H2O [cytosol] + ATP [cytosol] + D-Ribose [cytosol] => ADP [cytosol] + Phosphate [cytosol] + H+ [cytosol] + D-Ribose [extracellular space]
   Genes: SCAB_RS07915 and SCAB_RS03015 and SCAB_RS35055 and SCAB_RS40300 and SCAB_RS04235 and SCAB_RS30530 and SCAB_RS35050 and SCAB_RS28010 and SCAB_RS38030 and SCAB_RS06295 and SCAB_RS38025 and SCAB_RS37870 and SCAB_RS38020

49. Gly-Leu ABC transporters (rxn12849_c0), EC 3.A.1.5.-
   H2O [cytosol] + ATP [cytosol] + Gly-Leu [extracellular space] => ADP [cytosol] + Phosphate [cytosol] + H+ [cytosol] + Gly-Leu [cytosol]
   Genes: (SCAB_RS14955 and SCAB_RS12985 and SCAB_RS41370 and SCAB_RS14910) or (SCAB_RS14935 and SCAB_RS14975 and SCAB_RS14920) or (SCAB_RS06730 and SCAB_RS41375 and SCAB_RS14915) or (SCAB_RS14930 and SCAB_RS35100 and SCAB_RS05775 and SCAB_RS14940 and SCAB_RS03175 and SCAB_RS04115 and SCAB_RS13000 and SCAB_RS01750 and SCAB_RS41385)

50. Biotin ABC transporter (rxn05223_c0)
   H2O [cytosol] + ATP [cytosol] + BIOT [extracellular space] => ADP [cytosol] + Phosphate [cytosol] + H+ [cytosol] + BIOT [cytosol]
   Genes: SCAB_RS28545

51. O2 transport via diffusion (rxn05468_c0)
   O2 [extracellular space] <=> O2 [cytosol]

52. choline transport via proton symport (rxn09692_c0)
   H+ [extracellular space] + Choline [extracellular space] <=> H+ [cytosol] + Choline [cytosol]
   Genes: SCAB_RS06285 and SCAB_RS03305

53. Dipeptide transport via ABC system (gly-glu) (rxn05534_c0)
   H2O [cytosol] + ATP [cytosol] + gly-glu-L [extracellular space] => ADP [cytosol] + Phosphate [cytosol] + H+ [cytosol] + gly-glu-L [cytosol]
   Genes: (SCAB_RS14955 and SCAB_RS12985 and SCAB_RS41370 and SCAB_RS14910) or (SCAB_RS14935 and SCAB_RS14975 and SCAB_RS14920) or (SCAB_RS06730 and SCAB_RS41375 and SCAB_RS14915) or (SCAB_RS14930 and SCAB_RS35100 and SCAB_RS05775 and SCAB_RS14940 and SCAB_RS03175 and SCAB_RS04115 and SCAB_RS13000 and SCAB_RS01750 and SCAB_RS41385)

54. oligopeptide-transporting ATPase (rxn05540_c0), EC 3.6.3.23, 3.A.1.5.-
   H2O [cytosol] + ATP [cytosol] + Ala-Gln [extracellular space] => ADP [cytosol] + Phosphate [cytosol] + H+ [cytosol] + Ala-Gln [cytosol]
   Genes: (SCAB_RS14955 and SCAB_RS12985 and SCAB_RS41370 and SCAB_RS14910) or (SCAB_RS14935 and SCAB_RS14975 and SCAB_RS14920) or (SCAB_RS06730 and SCAB_RS41375 and SCAB_RS14915) or (SCAB_RS14930 and SCAB_RS35100 and SCAB_RS05775 and SCAB_RS14940 and SCAB_RS03175 and SCAB_RS04115 and SCAB_RS13000 and SCAB_RS01750 and SCAB_RS41385)

55. Uracil permease (rxn05197_c0), EC 2.A.40.-.-
   H+ [extracellular space] + Uracil [extracellular space] <=> H+ [cytosol] + Uracil [cytosol]
   Genes: SCAB_RS01215 and SCAB_RS08500 and SCAB_RS33060

56. Dipeptide transport via ABC system (met-ala) (rxn05536_c0), EC 3.A.1.5.-
   H2O [cytosol] + ATP [cytosol] + met-L-ala-L [extracellular space] => ADP [cytosol] + Phosphate [cytosol] + H+ [cytosol] + met-L-ala-L [cytosol]
   Genes: (SCAB_RS14955 and SCAB_RS12985 and SCAB_RS41370 and SCAB_RS14910) or (SCAB_RS14935 and SCAB_RS14975 and SCAB_RS14920) or (SCAB_RS06730 and SCAB_RS41375 and SCAB_RS14915) or (SCAB_RS14930 and SCAB_RS35100 and SCAB_RS05775 and SCAB_RS14940 and SCAB_RS03175 and SCAB_RS04115 and SCAB_RS13000 and SCAB_RS01750 and SCAB_RS41385)

57. Dipeptide transport via ABC system (gly-asn) (rxn05546_c0), EC 3.A.1.5.-
   H2O [cytosol] + ATP [cytosol] + gly-asn-L [extracellular space] => ADP [cytosol] + Phosphate [cytosol] + H+ [cytosol] + gly-asn-L [cytosol]
   Genes: (SCAB_RS14955 and SCAB_RS12985 and SCAB_RS41370 and SCAB_RS14910) or (SCAB_RS14935 and SCAB_RS14975 and SCAB_RS14920) or (SCAB_RS06730 and SCAB_RS41375 and SCAB_RS14915) or (SCAB_RS14930 and SCAB_RS35100 and SCAB_RS05775 and SCAB_RS14940 and SCAB_RS03175 and SCAB_RS04115 and SCAB_RS13000 and SCAB_RS01750 and SCAB_RS41385)

58. oligopeptide-transporting ATPase (rxn05543_c0), EC 3.6.3.23, 3.A.1.5.-
   H2O [cytosol] + ATP [cytosol] + Ala-His [extracellular space] => ADP [cytosol] + Phosphate [cytosol] + H+ [cytosol] + Ala-His [cytosol]
   Genes: (SCAB_RS14955 and SCAB_RS12985 and SCAB_RS41370 and SCAB_RS14910) or (SCAB_RS14935 and SCAB_RS14975 and SCAB_RS14920) or (SCAB_RS41375 and SCAB_RS14915 and SCAB_RS06730) or (SCAB_RS14930 and SCAB_RS35100 and SCAB_RS05775 and SCAB_RS14940 and SCAB_RS03175 and SCAB_RS04115 and SCAB_RS13000 and SCAB_RS01750 and SCAB_RS41385)

59. CO2 transporter via diffusion (rxn05467_c0)
   CO2 [extracellular space] <=> CO2 [cytosol]

60. chlorideion transport out via diffusion (rxn10473_c0)
   Cl- [extracellular space] => Cl- [cytosol]

61. transport of 4-hydroxybenzyl alcohol [extraorganism-cytosol](passive) (rxn12376_c0)
   4-Hydroxy-benzylalcohol [cytosol] => 4-Hydroxy-benzylalcohol [extracellular space]

62. Copper transport via ABC system (rxn10481_c0)
   H2O [cytosol] + ATP [cytosol] + Cu2+ [extracellular space] => ADP [cytosol] + Phosphate [cytosol] + Cu2+ [cytosol] + H+ [cytosol]
   Genes: SCAB_RS28060 and SCAB_RS08415 and SCAB_RS04960

63. Copper-transporting ATPase (rxn05528_c0), EC 3.6.3.-, 3.6.3.4, 3.A.3.-.-
   H2O [cytosol] + ATP [cytosol] + Cu2+ [cytosol] => ADP [cytosol] + Phosphate [cytosol] + Cu2+ [extracellular space] + H+ [cytosol]
   Genes: SCAB_RS28060 and SCAB_RS08415 and SCAB_RS04960

64. Mg2+-importing ATPase (rxn10571_c0), EC 3.6.3.2, 7.2.2.m
   H2O [cytosol] + ATP [cytosol] + Mg [extracellular space] => ADP [cytosol] + Phosphate [cytosol] + H+ [cytosol] + Mg [cytosol]

65. magnesium transport in/out via permease (no H+) (rxn05616_c0), EC 1.A.35.-.-
   Mg [cytosol] <=> Mg [extracellular space]
   Genes: SCAB_RS34985 and SCAB_RS33150 and SCAB_RS08835

66. EX_pro_L_e (rxn10945_c0)
   L-Proline [cytosol] <=> L-Proline [extracellular space]
   Genes: SCAB_RS34760

67. L-proline transport in via proton symport (rxn05638_c0)
   H+ [extracellular space] + L-Proline [extracellular space] <=> H+ [cytosol] + L-Proline [cytosol]
   Genes: SCAB_RS34760